GCA_029023865.1 (dienerlab/2026_strain_course): photorespiration II
Organism: an organism or community that the file does not name
5 reactions and 4 genes.

1. ATP:(R)-glycerate 2-phosphotransferase, EC 2.7.1.165
   ATP + Glycerate → H+ + ADP + 2-Phospho-D-glycerate  (cytosol)
   Genes: CP118969_1_1672
   KEGG R08572; MetaNetX MNXR100329

2. 2-Phospho-D-glycerate 2,3-phosphomutase, EC 5.4.2.11
   2-Phospho-D-glycerate ⇌ 3-Phosphoglycerate  (cytosol)
   Genes: CP118969_1_342
   KEGG R01518; MetaNetX MNXR102547

3. 5,10-Methylenetetrahydrofolate:glycine hydroxymethyltransferase, EC 2.1.2.1
   H2O + Glycine + 5-10-Methylenetetrahydrofolate ⇌ L-Serine + Tetrahydrofolate  (cytosol)
   Genes: CP118969_1_1907
   KEGG R00945; MetaNetX MNXR100142

4. 5,10-methylenetetrahydromethanopterin:glycine hydroxymethyltransferase, EC 2.1.2.1
   L-Serine + H4MPT → H2O + Glycine + 5,10-Methylenetetrahydromethanopterin  (cytosol)
   Genes: CP118969_1_1907 Closed in the default model.

5. glycine synthase, EC 1.8.1.4
   NAD + Glycine + Tetrahydrofolate → CO2 + NADH + NH3 + 5-10-Methylenetetrahydrofolate  (cytosol)
   Genes: CP118969_1_59
   KEGG R01221; MetaNetX MNXR100330

Genes: CP118969_1_1907, CP118969_1_59, CP118969_1_342, CP118969_1_1672